S. cerevisiae genome-scale model (GargoyleLizy/HPC_Python_parallel_subp): Alanine and aspartate metabolism
Organism: an organism or community that the file does not name
10 reactions.

1. Aspartate aminotransferase, mitochondrial (AAT1_1), EC 2.6.1.1
   glutamate + oxaloacetate <=> 2-oxoglutarate + L-aspartate  (m)

2. Probable alanine aminotransferase, mitochondrial (ALT1), EC 2.6.1.2
   glutamate + pyruvate <=> 2-oxoglutarate + L-alanine  (m)

3. Putative mitochondrial carnitine O-acetyltransferase (YAT1), EC 2.3.1.7
   coenzyme A + O-acetylcarnitine => acetyl-CoA + carnitinium  (m)

4. Carnitine O-acetyltransferase, mitochondrial (CAT2), EC 2.3.1.7
   acetyl-CoA + carnitinium => coenzyme A + O-acetylcarnitine  (c)

5. Homocysteine S-methyltransferase 1 (MHT1), EC 2.1.1.10
   homocysteine + S-adenosyl-L-methionine => L-methionine + S-adenosyl-L-homocysteine  (c)

6. Homocysteine S-methyltransferase 2 (SAM4), EC 2.1.1.10
   homocysteine + S-adenosyl-L-methionine => L-methionine + S-adenosyl-L-homocysteine  (c)

7. Aspartate aminotransferase, cytoplasmic (AAT2_1), EC 2.6.1.1
   L-glutamate + oxaloacetate <=> 2-oxoglutarate + L-aspartate  (c)

8. Asparagine synthetase [glutamine-hydrolyzing] 1 (ASN1), EC 6.3.5.4
   ATP + L-aspartate + L-glutamine => AMP + L-asparagine + L-glutamate + diphosphate  (c)

9. Probable alanine aminotransferase (ALT2), EC 2.6.1.2
   L-glutamate + pyruvate <=> 2-oxoglutarate + L-alanine  (c)

10. Asparagine synthetase [glutamine-hydrolyzing] 2 (ASN2), EC 6.3.5.4
   ATP + L-aspartate + L-glutamine => AMP + L-asparagine + L-glutamate + diphosphate  (c)